adenosylcobalamin biosynthesis II (aerobic) in an organism or community that the file does not name
Subsystem of esiliculosus (AuReMe/aureme_docker), a genome-scale metabolic model of an organism or community that the file does not name. It holds 10 reactions and 12 genes.
The model file names no subsystems; reactions are grouped by the subsystem or pathway that their identifiers have in BiGG, VMH, KEGG or MetaCyc, so a group may be only a fragment of its pathway.

- riboflavin + ATP => ADP + FMN + H+ in the cytosol. ATP:riboflavin 5'-phosphotransferase, encoded by Ec-04_001490 or Ec-10_002950 or Ec-04_004280 or Ec-14_005260.
- cob(I)yrinate a,c-diamide + ATP => PPPi + adenosyl-cobyrinate a,c-diamide in the cytosol. ATP:cob(I)yrinic acid-a,c-diamide Cobeta-adenosyltransferase, encoded by Ec-06_010830.
- 4 porphobilinogen + H2O => 4 ammonium + hydroxymethylbilane in the cytosol. Porphobilinogen ammonia-lyase (polymerizing), encoded by Ec-25_002760.
- hydroxymethylbilane => H2O + uroporphyrinogen-III in the cytosol. Hydroxymethylbilane hydro-lyase(cyclizing), encoded by Ec-12_004890.
- S-adenosyl-L-methionine + uroporphyrinogen-III => precorrin-1 + S-adenosyl-L-homocysteine + H+ in the cytosol. uroporphyrinogen-III C-methyltransferase, encoded by Ec-06_004170.
- S-adenosyl-L-methionine + precorrin-1 => S-adenosyl-L-homocysteine + precorrin-2 in the cytosol. precorrin-1 C-methyltransferase, encoded by Ec-06_004170.
- tRNAGlu + L-glutamate + ATP + H+ => AMP + L-glutamyl-tRNAGlu + diphosphate in the cytosol. Glutamate--tRNA ligase, encoded by Ec-06_008480.
- L-glutamyl-tRNAGlu + NADPH => NADP+ + tRNAGlu + glutamate-1-semialdehyde in the cytosol. GLUTRNAREDUCT-RXN, encoded by Ec-01_000430.
- glutamate-1-semialdehyde => 5-aminolevulinate in the cytosol. (S)-4-Amino-5-oxopentanoate 4,5-aminomutase, encoded by Ec-12_008690.
- 2 5-aminolevulinate => 2 H2O + H+ + porphobilinogen in the cytosol. 5-Aminolevulinate hydro-lyase(adding 5-aminolevulinate and, encoded by Ec-00_001750.

Genes: Ec-25_002760, Ec-06_004170, Ec-06_008480, Ec-04_001490, Ec-10_002950, Ec-04_004280, Ec-14_005260, Ec-01_000430, Ec-00_001750, Ec-12_004890, Ec-06_010830, Ec-12_008690